Fatty acid activation (endoplasmic reticular) in Homo sapiens
Subsystem of genericHuman (SysBioChalmers/LiverCellMetabolismSimulation), a genome-scale metabolic model of Homo sapiens. It holds 55 reactions and 10 genes.

1. Long-Chain-Fatty-Acid Coenzyme A Ligase, EC 6.2.1.3
   AMP + lauroyl-CoA + PPi ⇌ ATP + CoA + lauric acid  (endoplasmic reticulum)
   Genes: ACSL4 or ACSBG1 or ACSL3 or ACSBG2 or SLC27A2 or ACSL1 or ACSL6 or ACSL5

2. Long-Chain-Fatty-Acid Coenzyme A Ligase, EC 6.2.1.3
   AMP + PPi + tridecanoyl-CoA ⇌ ATP + CoA + tridecylic acid  (endoplasmic reticulum)
   Genes: ACSL4 or ACSBG1 or ACSL3 or ACSBG2 or SLC27A2 or ACSL1 or ACSL6 or ACSL5

3. Long-Chain-Fatty-Acid Coenzyme A Ligase, EC 6.2.1.3
   AMP + myristoyl-CoA + PPi ⇌ ATP + CoA + myristic acid  (endoplasmic reticulum)
   Genes: ACSL4 or ACSBG1 or ACSL3 or ACSBG2 or SLC27A2 or ACSL1 or ACSL6 or ACSL5

4. Long-Chain-Fatty-Acid Coenzyme A Ligase, EC 6.2.1.3
   5-tetradecenoyl-CoA + AMP + PPi ⇌ ATP + CoA + physeteric acid  (endoplasmic reticulum)
   Genes: ACSL4 or ACSBG1 or ACSL3 or ACSBG2 or SLC27A2 or ACSL1 or ACSL6 or ACSL5

5. Long-Chain-Fatty-Acid Coenzyme A Ligase, EC 6.2.1.3
   (9E)-tetradecenoic acid + ATP + CoA ⇌ (9E)-tetradecenoyl-CoA + AMP + PPi  (endoplasmic reticulum)
   Genes: ACSL4 or ACSBG1 or ACSL3 or ACSBG2 or SLC27A2 or ACSL1 or ACSL6 or ACSL5

6. Long-Chain-Fatty-Acid Coenzyme A Ligase, EC 6.2.1.3
   (7Z)-tetradecenoic acid + ATP + CoA ⇌ (7Z)-tetradecenoyl-CoA + AMP + PPi  (endoplasmic reticulum)
   Genes: ACSL4 or ACSBG1 or ACSL3 or ACSBG2 or SLC27A2 or ACSL1 or ACSL6 or ACSL5

7. Long-Chain-Fatty-Acid Coenzyme A Ligase, EC 6.2.1.3
   AMP + pentadecanoyl-CoA + PPi ⇌ ATP + CoA + pentadecylic acid  (endoplasmic reticulum)
   Genes: ACSL4 or ACSBG1 or ACSL3 or ACSBG2 or SLC27A2 or ACSL1 or ACSL6 or ACSL5

8. HMR_2949, EC 6.2.1.3
   AMP + palmitoyl-CoA + PPi ⇌ ATP + CoA + palmitate  (endoplasmic reticulum)
   Genes: ACSL4 or ACSBG1 or ACSL3 or ACSBG2 or SLC27A2 or ACSL1 or ACSL6 or ACSL5

9. Long-Chain-Fatty-Acid Coenzyme A Ligase, EC 6.2.1.3
   7-hexadecenoyl-CoA + AMP + PPi ⇌ 7-palmitoleic acid + ATP + CoA  (endoplasmic reticulum)
   Genes: ACSL4 or ACSBG1 or ACSL3 or ACSBG2 or SLC27A2 or ACSL1 or ACSL6 or ACSL5

10. HMR_2952, EC 6.2.1.3
   AMP + palmitoleoyl-CoA + PPi ⇌ ATP + CoA + palmitolate  (endoplasmic reticulum)
   Genes: ACSL4 or ACSBG1 or ACSL3 or ACSBG2 or SLC27A2 or ACSL1 or ACSL6 or ACSL5

11. Long-Chain-Fatty-Acid Coenzyme A Ligase, EC 6.2.1.3
   AMP + heptadecanoyl-CoA + PPi ⇌ ATP + CoA + margaric acid  (endoplasmic reticulum)
   Genes: ACSL4 or ACSBG1 or ACSL3 or ACSBG2 or SLC27A2 or ACSL1 or ACSL6 or ACSL5

12. Long-Chain-Fatty-Acid Coenzyme A Ligase, EC 6.2.1.3
   (10Z)-heptadecenoic acid + ATP + CoA ⇌ (10Z)-heptadecenoyl-CoA + AMP + PPi  (endoplasmic reticulum)
   Genes: ACSL4 or ACSBG1 or ACSL3 or ACSBG2 or SLC27A2 or ACSL1 or ACSL6 or ACSL5

13. Long-Chain-Fatty-Acid Coenzyme A Ligase, EC 6.2.1.3
   9-heptadecenoyl-CoA + AMP + PPi ⇌ 9-heptadecylenic acid + ATP + CoA  (endoplasmic reticulum)
   Genes: ACSL4 or ACSBG1 or ACSL3 or ACSBG2 or SLC27A2 or ACSL1 or ACSL6 or ACSL5

14. Long-Chain-Fatty-Acid Coenzyme A Ligase, EC 6.2.1.3
   AMP + PPi + stearoyl-CoA ⇌ ATP + CoA + stearate  (endoplasmic reticulum)
   Genes: ACSL4 or ACSBG1 or ACOT2 or ACSL3 or ACSBG2 or SLC27A2 or ACSL1 or ACSL6 or ACOT4 or ACSL5

15. HMR_2959, EC 6.2.1.3
   ATP + CoA + oleate → AMP + oleoyl-CoA + PPi  (endoplasmic reticulum)
   Genes: ACSL4 or ACSBG1 or ACSL3 or ACSBG2 or SLC27A2 or ACSL1 or ACSL6 or ACSL5

16. Long-Chain-Fatty-Acid Coenzyme A Ligase, EC 6.2.1.3
   (9E)-octadecenoyl-CoA + AMP + PPi ⇌ ATP + CoA + elaidate  (endoplasmic reticulum)
   Genes: ACSL4 or ACSBG1 or ACSL3 or ACSBG2 or SLC27A2 or ACSL1 or ACSL6 or ACSL5

17. Long-Chain-Fatty-Acid Coenzyme A Ligase, EC 6.2.1.3
   (13Z)-octadecenoic acid + ATP + CoA ⇌ (13Z)-octadecenoyl-CoA + AMP + PPi  (endoplasmic reticulum)
   Genes: ACSL4 or ACSBG1 or ACSL3 or ACSBG2 or SLC27A2 or ACSL1 or ACSL6 or ACSL5

18. Long-Chain-Fatty-Acid Coenzyme A Ligase, EC 6.2.1.3
   AMP + cis-vaccenoyl-CoA + PPi ⇌ ATP + cis-vaccenic acid + CoA  (endoplasmic reticulum)
   Genes: ACSL4 or ACSBG1 or ACSL3 or ACSBG2 or SLC27A2 or ACSL1 or ACSL6 or ACSL5

19. Long-Chain-Fatty-Acid Coenzyme A Ligase, EC 6.2.1.3
   (6Z,9Z)-octadecadienoic acid + ATP + CoA ⇌ (6Z,9Z)-octadecadienoyl-CoA + AMP + PPi  (endoplasmic reticulum)
   Genes: ACSL4 or ACSBG1 or ACSL3 or ACSBG2 or SLC27A2 or ACSL1 or ACSL6 or ACSL5

20. Long-Chain-Fatty-Acid Coenzyme A Ligase, EC 6.2.1.3
   AMP + nonadecanoyl-CoA + PPi ⇌ ATP + CoA + nonadecylic acid  (endoplasmic reticulum)
   Genes: ACSL4 or ACSBG1 or ACSL3 or ACSBG2 or SLC27A2 or ACSL1 or ACSL6 or ACSL5

21. Long-Chain-Fatty-Acid Coenzyme A Ligase, EC 6.2.1.3
   AMP + eicosanoyl-CoA + PPi ⇌ ATP + CoA + eicosanoate  (endoplasmic reticulum)
   Genes: ACSL4 or ACSBG1 or ACSL3 or ACSBG2 or SLC27A2 or ACSL1 or ACSL6 or ACSL5

22. Long-Chain-Fatty-Acid Coenzyme A Ligase, EC 6.2.1.3
   (11Z)-eicosenoyl-CoA + AMP + PPi ⇌ ATP + cis-gondoic acid + CoA  (endoplasmic reticulum)
   Genes: ACSL4 or ACSBG1 or ACSL3 or ACSBG2 or SLC27A2 or ACSL1 or ACSL6 or ACSL5

23. Long-Chain-Fatty-Acid Coenzyme A Ligase, EC 6.2.1.3
   (13Z)-eicosenoic acid + ATP + CoA ⇌ (13Z)-eicosenoyl-CoA + AMP + PPi  (endoplasmic reticulum)
   Genes: ACSL4 or ACSBG1 or ACSL3 or ACSBG2 or SLC27A2 or ACSL1 or ACSL6 or ACSL5

24. Long-Chain-Fatty-Acid Coenzyme A Ligase, EC 6.2.1.3
   9-eicosenoic acid + ATP + CoA ⇌ 9-eicosenoyl-CoA + AMP + PPi  (endoplasmic reticulum)
   Genes: ACSL4 or ACSBG1 or ACSL3 or ACSBG2 or SLC27A2 or ACSL1 or ACSL6 or ACSL5

25. Long-Chain-Fatty-Acid Coenzyme A Ligase, EC 6.2.1.3
   (8Z,11Z)-eicosadienoyl-CoA + AMP + PPi ⇌ 8,11-eicosadienoic acid + ATP + CoA  (endoplasmic reticulum)
   Genes: ACSL4 or ACSBG1 or ACSL3 or ACSBG2 or SLC27A2 or ACSL1 or ACSL6 or ACSL5

26. Long-Chain-Fatty-Acid Coenzyme A Ligase, EC 6.2.1.3
   (5Z,8Z,11Z)-eicosatrienoyl-CoA + AMP + PPi ⇌ ATP + CoA + mead acid  (endoplasmic reticulum)
   Genes: ACSL4 or ACSBG1 or ACSL3 or ACSBG2 or SLC27A2 or ACSL1 or ACSL6 or ACSL5

27. Long-Chain-Fatty-Acid Coenzyme A Ligase, EC 6.2.1.3
   AMP + heneicosanoyl-CoA + PPi ⇌ ATP + CoA + henicosanoic acid  (endoplasmic reticulum)
   Genes: ACSL4 or ACSBG1 or ACSL3 or ACSBG2 or SLC27A2 or ACSL1 or ACSL6 or ACSL5

28. Long-Chain-Fatty-Acid Coenzyme A Ligase, EC 6.2.1.3
   AMP + docosanoyl-CoA + PPi ⇌ ATP + behenic acid + CoA  (endoplasmic reticulum)
   Genes: ACSL4 or ACSBG1 or ACSL3 or ACSBG2 or SLC27A2 or ACSL1 or ACSL6 or ACSL5

29. Long-Chain-Fatty-Acid Coenzyme A Ligase, EC 6.2.1.3
   (13Z)-docosenoyl-CoA + AMP + PPi ⇌ ATP + cis-erucic acid + CoA  (endoplasmic reticulum)
   Genes: ACSL4 or ACSBG1 or ACSL3 or ACSBG2 or SLC27A2 or ACSL1 or ACSL6 or ACSL5

30. Long-Chain-Fatty-Acid Coenzyme A Ligase, EC 6.2.1.3
   (11Z)-docosenoyl-CoA + AMP + PPi ⇌ ATP + cis-cetoleic acid + CoA  (endoplasmic reticulum)
   Genes: ACSL4 or ACSBG1 or ACSL3 or ACSBG2 or SLC27A2 or ACSL1 or ACSL6 or ACSL5

31. Long-Chain-Fatty-Acid Coenzyme A Ligase, EC 6.2.1.3
   AMP + PPi + tricosanoyl-CoA ⇌ ATP + CoA + tricosanoic acid  (endoplasmic reticulum)
   Genes: ACSL4 or ACSBG1 or ACSL3 or ACSBG2 or SLC27A2 or ACSL1 or ACSL6 or ACSL5

32. Long-Chain-Fatty-Acid Coenzyme A Ligase, EC 6.2.1.3
   AMP + PPi + tetracosanoyl-CoA ⇌ ATP + CoA + lignocerate  (endoplasmic reticulum)
   Genes: ACSL4 or ACSBG1 or ACSL3 or ACSBG2 or SLC27A2 or ACSL1 or ACSL6 or ACSL5

33. Long-Chain-Fatty-Acid Coenzyme A Ligase, EC 6.2.1.3
   (15Z)-tetracosenoyl-CoA + AMP + PPi ⇌ ATP + CoA + nervonic acid  (endoplasmic reticulum)
   Genes: ACSL4 or ACSBG1 or ACSL3 or ACSBG2 or SLC27A2 or ACSL1 or ACSL6 or ACSL5

34. Long-Chain-Fatty-Acid Coenzyme A Ligase, EC 6.2.1.3
   AMP + hexacosanoyl-CoA + PPi ⇌ ATP + cerotic acid + CoA  (endoplasmic reticulum)
   Genes: ACSL4 or ACSBG1 or ACSL3 or ACSBG2 or SLC27A2 or ACSL1 or ACSL6 or ACSL5

35. Long-Chain-Fatty-Acid Coenzyme A Ligase, EC 6.2.1.3
   AMP + hexacosenoyl-CoA + PPi ⇌ ATP + CoA + ximenic acid  (endoplasmic reticulum)
   Genes: ACSL4 or ACSBG1 or ACSL3 or ACSBG2 or SLC27A2 or ACSL1 or ACSL6 or ACSL5

36. HMR_2981, EC 6.2.1.3
   AMP + linolenoyl-CoA + PPi ⇌ ATP + CoA + linolenate  (endoplasmic reticulum)
   Genes: ACSL4 or ACSBG1 or ACSL3 or ACSBG2 or SLC27A2 or ACSL1 or ACSL6 or ACSL5

37. Long-Chain-Fatty-Acid Coenzyme A Ligase, EC 6.2.1.3
   (6Z,9Z,12Z,15Z)-octadecatetraenoyl-CoA + AMP + PPi ⇌ ATP + CoA + stearidonic acid  (endoplasmic reticulum)
   Genes: ACSL4 or ACSBG1 or ACSL3 or ACSBG2 or SLC27A2 or ACSL1 or ACSL6 or ACSL5

38. Long-Chain-Fatty-Acid Coenzyme A Ligase, EC 6.2.1.3
   (8Z,11Z,14Z,17Z)-eicosatetraenoyl-CoA + AMP + PPi ⇌ ATP + CoA + omega-3-arachidonic acid  (endoplasmic reticulum)
   Genes: ACSL4 or ACSBG1 or ACSL3 or ACSBG2 or SLC27A2 or ACSL1 or ACSL6 or ACSL5

39. HMR_2984, EC 6.2.1.3
   (5Z,8Z,11Z,14Z,17Z)-eicosapentaenoyl-CoA + AMP + PPi ⇌ ATP + CoA + EPA  (endoplasmic reticulum)
   Genes: ACSL4 or ACSBG1 or ACSL3 or ACSBG2 or SLC27A2 or ACSL1 or ACSL6 or ACSL5

40. Long-Chain-Fatty-Acid Coenzyme A Ligase, EC 6.2.1.3
   (7Z,10Z,13Z,16Z,19Z)-docosapentaenoyl-CoA + AMP + PPi ⇌ ATP + CoA + DPA  (endoplasmic reticulum)
   Genes: ACSL4 or ACSBG1 or ACSL3 or ACSBG2 or SLC27A2 or ACSL1 or ACSL6 or ACSL5

41. Long-Chain-Fatty-Acid Coenzyme A Ligase, EC 6.2.1.3
   (9Z,12Z,15Z,18Z,21Z)-TPA + ATP + CoA ⇌ (9Z,12Z,15Z,18Z,21Z)-tetracosapentaenoyl-CoA + AMP + PPi  (endoplasmic reticulum)
   Genes: ACSL4 or ACSBG1 or ACSL3 or ACSBG2 or SLC27A2 or ACSL1 or ACSL6 or ACSL5

42. HMR_2987, EC 6.2.1.3
   (6Z,9Z,12Z,15Z,18Z,21Z)-THA + ATP + CoA ⇌ (6Z,9Z,12Z,15Z,18Z,21Z)-tetracosahexaenoyl-CoA + AMP + PPi  (endoplasmic reticulum)
   Genes: ACSL4 or ACSBG1 or ACSL3 or ACSBG2 or SLC27A2 or ACSL1 or ACSL6 or ACSL5

43. Long-Chain-Fatty-Acid Coenzyme A Ligase, EC 6.2.1.3
   (4Z,7Z,10Z,13Z,16Z,19Z)-docosahexaenoyl-CoA + AMP + PPi ⇌ ATP + CoA + DHA  (endoplasmic reticulum)
   Genes: ACSL4 or ACSBG1 or ACSL3 or ACSBG2 or SLC27A2 or ACSL1 or ACSL6 or ACSL5

44. Long-Chain-Fatty-Acid Coenzyme A Ligase, EC 6.2.1.3
   (11Z,14Z,17Z)-eicosatrienoic acid + ATP + CoA ⇌ (11Z,14Z,17Z)-eicosatrienoyl-CoA + AMP + PPi  (endoplasmic reticulum)
   Genes: ACSL4 or ACSBG1 or ACSL3 or ACSBG2 or SLC27A2 or ACSL1 or ACSL6 or ACSL5

45. Long-Chain-Fatty-Acid Coenzyme A Ligase, EC 6.2.1.3
   13,16,19-docosatrienoic acid + ATP + CoA ⇌ 13,16,19-docosatrienoyl-CoA + AMP + PPi  (endoplasmic reticulum)
   Genes: ACSL4 or ACSBG1 or ACSL3 or ACSBG2 or SLC27A2 or ACSL1 or ACSL6 or ACSL5

46. HMR_2991, EC 6.2.1.3
   AMP + linoleoyl-CoA + PPi ⇌ ATP + CoA + linoleate  (endoplasmic reticulum)
   Genes: ACSL4 or ACSBG1 or ACSL3 or ACSBG2 or SLC27A2 or ACSL1 or ACSL6 or ACSL5

47. HMR_2992, EC 6.2.1.3
   AMP + gamma-linolenoyl-CoA + PPi ⇌ ATP + CoA + gamma-linolenate  (endoplasmic reticulum)
   Genes: ACSL4 or ACSBG1 or ACSL3 or ACSBG2 or SLC27A2 or ACSL1 or ACSL6 or ACSL5

48. Long-Chain-Fatty-Acid Coenzyme A Ligase, EC 6.2.1.3
   AMP + dihomo-gamma-linolenoyl-CoA + PPi ⇌ ATP + CoA + dihomo-gamma-linolenate  (endoplasmic reticulum)
   Genes: ACSL4 or ACSBG1 or ACSL3 or ACSBG2 or SLC27A2 or ACSL1 or ACSL6 or ACSL5

49. HMR_2996, EC 6.2.1.3
   AMP + arachidonyl-CoA + PPi ⇌ arachidonate + ATP + CoA  (endoplasmic reticulum)
   Genes: ACSL4 or ACSBG1 or ACSL3 or ACSBG2 or SLC27A2 or ACSL1 or ACSL6 or ACSL5

50. Long-Chain-Fatty-Acid Coenzyme A Ligase, EC 6.2.1.3
   (7Z,10Z,13Z,16Z)-docosatetraenoyl-CoA + AMP + PPi ⇌ adrenic acid + ATP + CoA  (endoplasmic reticulum)
   Genes: ACSL4 or ACSBG1 or ACSL3 or ACSBG2 or SLC27A2 or ACSL1 or ACSL6 or ACSL5

51. Long-Chain-Fatty-Acid Coenzyme A Ligase, EC 6.2.1.3
   (9Z,12Z,15Z,18Z)-TTA + ATP + CoA ⇌ (9Z,12Z,15Z,18Z)-tetracosatetraenoyl-CoA + AMP + PPi  (endoplasmic reticulum)
   Genes: ACSL4 or ACSBG1 or ACSL3 or ACSBG2 or SLC27A2 or ACSL1 or ACSL6 or ACSL5

52. HMR_3000, EC 6.2.1.3
   (6Z,9Z,12Z,15Z,18Z)-TPA + ATP + CoA ⇌ (6Z,9Z,12Z,15Z,18Z)-tetracosapentaenoyl-CoA + AMP + PPi  (endoplasmic reticulum)
   Genes: ACSL4 or ACSBG1 or ACSL3 or ACSBG2 or SLC27A2 or ACSL1 or ACSL6 or ACSL5

53. Long-Chain-Fatty-Acid Coenzyme A Ligase, EC 6.2.1.3
   (4Z,7Z,10Z,13Z,16Z)-DPA + ATP + CoA ⇌ (4Z,7Z,10Z,13Z,16Z)-docosapentaenoyl-CoA + AMP + PPi  (endoplasmic reticulum)
   Genes: ACSL4 or ACSBG1 or ACSL3 or ACSBG2 or SLC27A2 or ACSL1 or ACSL6 or ACSL5

54. Long-Chain-Fatty-Acid Coenzyme A Ligase, EC 6.2.1.3
   (11Z,14Z)-eicosadienoic acid + ATP + CoA ⇌ (11Z,14Z)-eicosadienoyl-CoA + AMP + PPi  (endoplasmic reticulum)
   Genes: ACSL4 or ACSBG1 or ACSL3 or ACSBG2 or SLC27A2 or ACSL1 or ACSL6 or ACSL5

55. Long-Chain-Fatty-Acid Coenzyme A Ligase, EC 6.2.1.3
   (13Z,16Z)-docosadienoic acid + ATP + CoA ⇌ (13Z,16Z)-docosadienoyl-CoA + AMP + PPi  (endoplasmic reticulum)
   Genes: ACSL4 or ACSBG1 or ACSL3 or ACSBG2 or SLC27A2 or ACSL1 or ACSL6 or ACSL5

Genes: ACSL4, ACSBG1, ACSL3, ACSBG2, SLC27A2, ACSL1, ACSL6, ACSL5, ACOT2, ACOT4